Organism: Homo sapiens
Category: Metabolite Pathway / Metabolic

Steps:
1. NADH + Dihydroxyacetone phosphate + Hydrogen Ion => NAD + Glycerol 3-phosphate; enzyme: Glycerol-3-phosphate dehydrogenase [NAD(+)], cytoplasmic (GPD1)
2. Tetradecanoyl-CoA + Glycerol 3-phosphate => Coenzyme A + LPA(14:0/0:0); enzyme: Glycerol-3-phosphate acyltransferase 1, mitochondrial (GPAM)
3. Docosahexaenoyl-CoA + LPA(14:0/0:0) => Coenzyme A + PA(14:0/22:6(4Z,7Z,10Z,13Z,16Z,19Z)); enzyme: 1-acyl-sn-glycerol-3-phosphate acyltransferase alpha (AGPAT1)
4. Water + PA(14:0/22:6(4Z,7Z,10Z,13Z,16Z,19Z)) => DG(14:0/22:6(4Z,7Z,10Z,13Z,16Z,19Z)/0:0) + Phosphate; enzyme: Phosphatidate phosphatase LPIN1 (LPIN1)
5. alpha-Linolenoyl-CoA + DG(14:0/22:6(4Z,7Z,10Z,13Z,16Z,19Z)/0:0) => Coenzyme A + TG(14:0/22:6(4Z,7Z,10Z,13Z,16Z,19Z)/18:3(9Z,12Z,15Z)); enzyme: Diacylglycerol O-acyltransferase 1 (DGAT1)

Linked pathways:
Glycolysis via Dihydroxyacetone phosphate

Proteins:
Glycerol-3-phosphate acyltransferase 1, mitochondrial (GPAM, Q9HCL2); Glycerol-3-phosphate dehydrogenase [NAD(+)], cytoplasmic (GPD1, P21695); 1-acyl-sn-glycerol-3-phosphate acyltransferase alpha (AGPAT1, Q99943); Diacylglycerol O-acyltransferase 1 (DGAT1, O75907); Phosphatidate phosphatase LPIN1 (LPIN1, Q14693)

Metabolites:
Coenzyme A; DG(14:0/22:6(4Z,7Z,10Z,13Z,16Z,19Z)/0:0); Dihydroxyacetone phosphate; Docosahexaenoyl-CoA; Glycerol 3-phosphate; Hydrogen Ion; LPA(14:0/0:0); NAD; NADH; PA(14:0/22:6(4Z,7Z,10Z,13Z,16Z,19Z)); Phosphate; TG(14:0/22:6(4Z,7Z,10Z,13Z,16Z,19Z)/18:3(9Z,12Z,15Z)); Tetradecanoyl-CoA; Water; alpha-Linolenoyl-CoA

Description:
A triglyceride (TG, triacylglycerol, TAG, or triacylglyceride) is an ester derived from glycerol and three fatty acids. Triglycerides are the main constituents of body fat in humans and other animals, as well as vegetable fat. They are also present in the blood to enable the bidirectional transference of adipose fat and blood glucose from the liver, and are a major component of human skin oils. (Wikipedia) De novo biosynthesis of triglycerides is also known as the phosphatidic acid pathway, and it is mainly associated with the liver and adipose tissue. All membrane-localized enzymes are coloured dark green in the image. First, dihydroxyacetone phosphate (or glycerone phosphate) from glycolysis is used by the cytosolic enzyme glycerol-3-phosphate dehydrogenase [NAD(+)] to synthesize sn-glycerol 3-phosphate. Second, the mitochondrial outer membrane enzyme glycerol-3-phosphate acyltransferase esterifies an acyl-group to the sn-1 position of sn-glycerol 3-phosphate to form 1-acyl-sn-glycerol 3-phosphate (lysophosphatidic acid or LPA). The next three steps are localized to the endoplasmic reticulum membrane. The enzyme 1-acyl-sn-glycerol-3-phosphate acyltransferase converts LPA into phosphatidic acid (1,2-diacyl-sn-glycerol 3-phosphate) by esterifying an acyl-group to the sn-2 position of the glycerol backbone. Next, magnesium-dependent phosphatidate phosphatase catalyzes the conversion of phosphatidic acid into diacylglycerol. Last, the enzyme diacylglycerol O-acyltransferase synthesizes triacylglycerol from diacylglycerol and a fatty acyl-CoA.

References:
PMID 18238778, PMID 21873652, PMID 16214399, PMID 8944226, PMID 24549054, PMID 7772607, PMID 14702039, PMID 17974005

Pathway: De Novo Triacylglycerol Biosynthesis TG(14:0/22:6(4Z,7Z,10Z,13Z,16Z,19Z)/18:3(9Z,12Z,15Z)) (SMP0016917, PW017792)